Amino sugar and nucleotide sugar metabolism - Neisseria meningitidis 8013 (serogroup C)
KEGG pathway nmt00520
Organism: Neisseria meningitidis 8013 (serogroup C) (Prokaryotes > Bacteria > Betaproteobacteria > Neisseria)
Projected from a reference pathway through KEGG orthologs, so not all of it need apply to this organism.
Class: Metabolism > Glycan biosynthesis and metabolism

## UDP-MurNAc biosynthesis, Fru-6P => UDP-MurNAc (module M00995, complete in this genome)
(1) D-Fructose 6-phosphate => D-Glucosamine 6-phosphate. L-Glutamine + D-Fructose 6-phosphate <=> L-Glutamate + D-Glucosamine 6-phosphate (R00768, EC 2.6.1.16). Catalysed by glutamine---fructose-6-phosphate transaminase (isomerizing): glmS (NMV_0030).
(2) D-Glucosamine 6-phosphate <=> alpha-D-Glucosamine 1-phosphate. alpha-D-Glucosamine 1-phosphate <=> D-Glucosamine 6-phosphate (R02060, EC 5.4.2.10). Catalysed by phosphoglucosamine mutase: glmM (NMV_0680).
(3) alpha-D-Glucosamine 1-phosphate => N-Acetyl-alpha-D-glucosamine 1-phosphate. Acetyl-CoA + alpha-D-Glucosamine 1-phosphate <=> CoA + N-Acetyl-alpha-D-glucosamine 1-phosphate (R05332, EC 2.3.1.157). Catalysed by bifunctional UDP-N-acetylglucosamine pyrophosphorylase / glucosamine-1-phosphate N-acetyltransferase: glmU (NMV_0037).
(4) N-Acetyl-alpha-D-glucosamine 1-phosphate => UDP-N-acetyl-alpha-D-glucosamine. UTP + N-Acetyl-alpha-D-glucosamine 1-phosphate <=> Diphosphate + UDP-N-acetyl-alpha-D-glucosamine (R00416, EC 2.7.7.23). Catalysed by bifunctional UDP-N-acetylglucosamine pyrophosphorylase / glucosamine-1-phosphate N-acetyltransferase: glmU.
(5) UDP-N-acetyl-alpha-D-glucosamine => UDP-N-acetyl-3-(1-carboxyvinyl)-D-glucosamine. Phosphoenolpyruvate + UDP-N-acetyl-alpha-D-glucosamine <=> UDP-N-acetyl-3-(1-carboxyvinyl)-D-glucosamine + Orthophosphate (R00660, EC 2.5.1.7). Catalysed by UDP-N-acetylglucosamine 1-carboxyvinyltransferase: murA (NMV_0012).
(6) UDP-N-acetyl-3-(1-carboxyvinyl)-D-glucosamine => UDP-N-acetylmuramate. UDP-N-acetylmuramate + NAD+ <=> UDP-N-acetyl-3-(1-carboxyvinyl)-D-glucosamine + NADH + H+ (R03191, EC 1.3.1.98). Catalysed by UDP-N-acetylmuramate dehydrogenase: murB (NMV_1585). Alternatively: UDP-N-acetylmuramate + NADP+ <=> UDP-N-acetyl-3-(1-carboxyvinyl)-D-glucosamine + NADPH + H+ (R03192, EC 1.3.1.98). Catalysed by UDP-N-acetylmuramate dehydrogenase: murB.

## UDP-MurNAc biosynthesis, anhMurNAc => UDP-MurNAc (module M00996, complete in this genome)
(1) 1,6-Anhydro-N-acetyl-beta-muramate => N-Acetylmuramic acid 6-phosphate. ATP + 1,6-Anhydro-N-acetyl-beta-muramate + H2O <=> ADP + N-Acetylmuramic acid 6-phosphate (R12755, EC 2.7.1.170). Catalysed by anhydro-N-acetylmuramic acid kinase: NMV_0414.
(2) N-Acetylmuramic acid 6-phosphate => N-Acetylmuramate. N-Acetylmuramic acid 6-phosphate + H2O <=> N-Acetylmuramate + Orthophosphate (R11785, EC 3.1.3.105). Catalysed by N-acetyl-D-muramate 6-phosphate phosphatase: gph2 (NMV_1790).
(3) N-Acetylmuramate => N-Acetylmuramic acid alpha-1-phosphate. N-Acetylmuramate + ATP <=> N-Acetylmuramic acid alpha-1-phosphate + ADP (R11024, EC 2.7.1.221). Catalysed by N-acetylmuramate 1-kinase: NMV_0305.
(4) N-Acetylmuramic acid alpha-1-phosphate => UDP-N-acetylmuramate. N-Acetylmuramic acid alpha-1-phosphate + UTP <=> UDP-N-acetylmuramate + Diphosphate (R11025, EC 2.7.7.99). Catalysed by N-acetyl-alpha-D-muramate 1-phosphate uridylyltransferase: NMV_2031.

## UDP-Glc biosynthesis, Glc => UDP-Glc (module M00549, complete in this genome)
(1) alpha-D-Glucose => alpha-D-Glucose 6-phosphate. ATP + alpha-D-Glucose <=> ADP + alpha-D-Glucose 6-phosphate (R01786, EC 2.7.1.2). Catalysed by glucokinase: glk (NMV_1004).
(2) alpha-D-Glucose 6-phosphate <=> D-Glucose 1-phosphate. D-Glucose 1-phosphate <=> alpha-D-Glucose 6-phosphate (R00959, EC 5.4.2.2). Catalysed by phosphomannomutase / phosphoglucomutase: pgm (NMV_1606).
(3) D-Glucose 1-phosphate <=> UDP-glucose. UTP + D-Glucose 1-phosphate <=> Diphosphate + UDP-glucose (R00289, EC 2.7.7.9). Catalysed by UTP--glucose-1-phosphate uridylyltransferase: galU (NMV_1771).

## Further reactions
  D-Mannose 6-phosphate <=> D-Mannose 1-phosphate (R01818, EC 5.4.2.8). Catalysed by phosphomannomutase / phosphoglucomutase: pgm.
  UDP-glucose <=> UDP-alpha-D-galactose (R00291, EC 5.1.3.2). Catalysed by UDP-glucose 4-epimerase: galE (NMV_0063).
  N-Acetyl-D-glucosamine => N-Acetyl-alpha-D-glucosamine 1-phosphate. N-Acetyl-D-glucosamine + ATP <=> N-Acetyl-alpha-D-glucosamine 1-phosphate + ADP (R08968, EC 2.7.1.162, 2.7.1.-). Catalysed by N-acetylmuramate 1-kinase: NMV_0305.
  Chitobiose => N-Acetyl-D-glucosamine. Chitobiose + H2O <=> 2 N-Acetyl-D-glucosamine (R00022, EC 3.2.1.52). Catalysed by beta-N-acetylhexosaminidase: nagZ (NMV_1897).
  alpha-D-Glucose 6-phosphate <=> beta-D-Fructose 6-phosphate (R02740, EC 5.3.1.9). Catalysed by glucose-6-phosphate isomerase: pgi2 (NMV_0369), pgi1 (NMV_1006).
  alpha-D-Glucose 6-phosphate <=> D-Fructose 6-phosphate (R13199, EC 5.3.1.9). Catalysed by glucose-6-phosphate isomerase: pgi2, pgi1.
  D-Glucose 1-phosphate => dTDP-glucose. dTTP + D-Glucose 1-phosphate <=> Diphosphate + dTDP-glucose (R02328, EC 2.7.7.24). Catalysed by glucose-1-phosphate thymidylyltransferase: rfbA1 (NMV_0061), rfbA2 (NMV_0084).
  D-Mannose => D-Mannose 6-phosphate. Protein N(pi)-phospho-L-histidine + D-Mannose <=> Protein histidine + D-Mannose 6-phosphate (R02630, EC 2.7.1.191). Catalysed by mannose PTS system EIIA component: ptsIIA (NMV_2249).

## Modules complete in this genome
  UDP-Glc biosynthesis, Glc => UDP-Glc (M00549)
  UDP-GlcNAc biosynthesis, prokaryotes, Fru-6P => UDP-GlcNAc (M00909)
  UDP-MurNAc biosynthesis, Fru-6P => UDP-MurNAc (M00995)
  UDP-MurNAc biosynthesis, anhMurNAc => UDP-MurNAc (M00996)
